One subsystem of Plasmodium knowlesi strain H_GCF_000006355.2.seed (wupeng1998/PEAR), a genome-scale metabolic model of Plasmodium knowlesi strain H: 9 reactions and 3 genes.
The model file names no subsystems; reactions are grouped by the subsystem or pathway that their identifiers have in BiGG, VMH, KEGG or MetaCyc, so a group may be only a fragment of its pathway.

1. rxn41452_c0, EC 2.1.1.197
   S-Adenosyl-L-methionine + Malonyl-acyl-carrierprotein- => S-Adenosyl-homocysteine + Malonyl-acp-methyl-ester  (cytosol)

2. 3-oxo-glutaryl-[acp] methyl ester synthase
   Malonyl-acyl-carrierprotein- + Malonyl-acp-methyl-ester <=> CO2 + ACP + 3-Ketoglutaryl-ACP-methyl-ester  (cytosol)
   Genes: XP_002261412.1

3. 3-oxo-glutaryl-[acp] methyl ester reductase, EC 1.1.1.100
   NADPH + H+ + 3-Ketoglutaryl-ACP-methyl-ester => NADP + 3-Hydroxyglutaryl-ACP-methyl-ester  (cytosol)

4. RXN-11477, EC 4.2.1.59
   3-Hydroxyglutaryl-ACP-methyl-ester => H2O + Enoylglutaryl-ACP-methyl-esters  (cytosol)
   Genes: XP_002260111.1

5. RXN-11478, EC 1.3.1.10
   NADPH + H+ + Enoylglutaryl-ACP-methyl-esters <=> NADP + Glutaryl-ACP-methyl-esters  (cytosol)
   Genes: XP_002261521.1

6. RXN-11479, EC 2.3.1.41
   Malonyl-acyl-carrierprotein- + Glutaryl-ACP-methyl-esters => CO2 + ACP + 3-Ketopimeloyl-ACP-methyl-esters  (cytosol)

7. 3-oxo-pimeloyl-[acp] methyl ester reductase, EC 1.1.1.100
   3-Ketopimeloyl-ACP-methyl-esters + NADPH + H+ => NADP + 3-hydroxypimeloyl-ACP-methyl-esters  (cytosol)

8. RXN-11481, EC 4.2.1.59
   3-hydroxypimeloyl-ACP-methyl-esters => H2O + Enoylpimeloyl-ACP-methyl-esters  (cytosol)
   Genes: XP_002260111.1

9. RXN-11482, EC 1.3.1.10
   NADPH + H+ + Enoylpimeloyl-ACP-methyl-esters <=> NADP + O-[S-(6-methoxycarbonylhexanoyl)pantetheine-4'-phosphoryl]-L-serine(1-) residue  (cytosol)
   Genes: XP_002261521.1

Genes: XP_002261521.1, XP_002260111.1, XP_002261412.1

Subsystem: biotin biosynthesis I